One subsystem of AGORA2 Shigella flexneri K 218, a genome-scale metabolic model of Shigella flexneri K 218, version 2.01: 14 reactions and 24 genes.

reaction | equation | compartment | EC | gene rule | PMID
Formate Dehydrogenase | Formate + NAD+ → CO2 + NADH | cytosol | 1.2.1.2 | SFK218_RS13395 or (SFK218_RS13410 or SFK218_RS13405) or SFK218_RS13400 or SFK218_RS12200 or (SFK218_RS22950 or SFK218_RS22955) or SFK218_RS22965 or SFK218_RS22960 or SFK218_RS22945 | -
Glycolaldehyde dehydrogenase | glycolaldehyde + H2O + NAD+ ⇌ glycolate + 2 H+ + NADH | cytosol | 1.2.1.21 | SFK218_RS11165 | -
Glycolate oxidase | glycolate + O2 → glyoxylate + Hydrogen peroxide | cytosol | 1.1.3.15 | (SFK218_RS20015 or SFK218_RS20020) and unknown gene | -
glyoxalate carboligase | 2 glyoxylate + H+ → 2-Hydroxy-3-oxopropanoate + CO2 | cytosol | 4.1.1.47 | SFK218_RS04110 | -
hydroxypyruvate isomerase | 3-hydroxypyruvate ⇌ 2-Hydroxy-3-oxopropanoate | cytosol | 5.3.1.22 | SFK218_RS04115 | -
tartronate semialdehyde reductase irreversible | 2-Hydroxy-3-oxopropanoate + H+ + NADH → D-glycerate + NAD+ | cytosol | - | SFK218_RS20805 | -
tartronate semialdehyde reductase, NADP | 2-Hydroxy-3-oxopropanoate + H+ + NADPH ⇌ D-glycerate + NADP+ | cytosol | 1.1.1.60 | SFK218_RS20805 | -
Glyoxylate synthase, reversible | CoA + H+ + L-malate ⇌ Acetyl-CoA + glyoxylate + H2O | cytosol | 2.3.3.9 | 766146.3.4059_45.peg or 766146.3.4511_44.peg or 766146.3.4512_44.peg | -
Glycolate oxidase | glycolate + Ubiquinone-8 → glyoxylate + Ubiquinol-8 | cytosol | 1.1.3.15 | unknown gene and SFK218_RS20010 and (SFK218_RS20015 or SFK218_RS20020) | -
Glycolate oxidase | glycolate + Menaquinone 8 → glyoxylate + Menaquinol 8 | cytosol | 1.1.3.15 | (SFK218_RS20015 or SFK218_RS20020) and SFK218_RS20010 and unknown gene | -
Glycolate oxidase | 2-Demethylmenaquinone 8 + glycolate → 2-Demethylmenaquinol 8 + glyoxylate | cytosol | 1.1.3.15 | unknown gene and SFK218_RS20010 and (SFK218_RS20015 or SFK218_RS20020) | -
lacaldehyde reductase (S-propane-1,2-diol forming) | H+ + (S)-lactaldehyde + NADH ⇌ (S)-propane-1,2-diol + NAD+ | cytosol | 1.1.1.77 | SFK218_RS19125 | -
Phosphoglycolate Phosphatase | 2-phosphonatoglycolate(3-) + H2O → glycolate + phosphate | cytosol | 3.1.3.18 | SFK218_RS26485 | -
L(+)-tartrate dehydratase | L-tartrate → H2O + Oxaloacetate | cytosol | 4.2.1.32 | SFK218_RS20475 or SFK218_RS20470 | -

Genes: SFK218_RS13395, SFK218_RS13410, SFK218_RS13405, SFK218_RS13400, SFK218_RS12200, SFK218_RS22950, SFK218_RS22955, SFK218_RS22965, SFK218_RS22960, SFK218_RS22945, SFK218_RS11165, SFK218_RS04110, 766146.3.4059_45.peg, 766146.3.4511_44.peg, 766146.3.4512_44.peg, SFK218_RS20015, SFK218_RS20020, SFK218_RS20010, SFK218_RS04115, SFK218_RS19125, SFK218_RS26485, SFK218_RS20475, SFK218_RS20470, SFK218_RS20805

Subsystem: Glyoxylate and dicarboxylate metabolism